# Porphyrin Metabolism (PW456974)

Organism: Escherichia coli S88
Category: Metabolic
Propagated by homology from PW000936

## Description
The metabolism of porphyrin begins with with glutamic acid being processed by an ATP-driven glutamyl-tRNA synthetase by interacting with hydrogen ion and tRNA(Glu), resulting in amo, pyrophosphate and L-glutamyl-tRNA(Glu) Glutamic acid. Glutamic acid can be obtained as a result of L-glutamate metabolism pathway, glutamate / aspartate : H+ symporter GltP, glutamate:sodium symporter or a glutamate / aspartate ABC transporter . L-glutamyl-tRNA(Glu) Glutamic acid interacts with a NADPH glutamyl-tRNA reductase resulting in a NADP, a tRNA(Glu) and a (S)-4-amino-5-oxopentanoate. This compound interacts with a glutamate-1-semialdehyde aminotransferase resulting a 5-aminolevulinic acid. This compound interacts with a porphobilinogen synthase resulting in a hydrogen ion, water and porphobilinogen. The latter compound interacts with water resulting in hydroxymethylbilane synthase resulting in ammonium, and hydroxymethylbilane. Hydroxymethylbilane can either be dehydrated to produce uroporphyrinogen I or interact with a uroporphyrinogen III synthase resulting in a water molecule and a uroporphyrinogen III. Uroporphyrinogen I interacts with hydrogen ion through a uroporphyrinogen decarboxylase resulting in a carbon dioxide and a coproporphyrinogen I Uroporphyrinogen III can be metabolized into precorrin by interacting with a S-adenosylmethionine through a siroheme synthase resulting in hydrogen ion, an s-adenosylhomocysteine and a precorrin-1. On the other hand, Uroporphyrinogen III interacts with hydrogen ion through a uroporphyrinogen decarboxylase resulting in a carbon dioxide and a Coproporphyrinogen III. Precorrin-1 reacts with a S-adenosylmethionine through a siroheme synthase resulting in a S-adenosylhomocysteine and a Precorrin-2. The latter compound is processed by a NAD dependent uroporphyrin III C-methyltransferase [multifunctional] resulting in a NADH and a sirohydrochlorin. This compound then interacts with Fe 2+ uroporphyrin III C-methyltransferase [multifunctional] resulting in a hydrogen ion and a siroheme. The siroheme is then processed in sulfur metabolism pathway. Uroporphyrinogen III can be processed in anaerobic or aerobic condition. Anaerobic: Uroporphyrinogen III interacts with an oxygen molecule, a hydrogen ion through a coproporphyrinogen III oxidase resulting in water, carbon dioxide and protoporphyrinogen IX. The latter compound then interacts with an 3 oxygen molecule through a protoporphyrinogen oxidase resulting in 3 hydrogen peroxide and a Protoporphyrin IX Aerobic: Uroporphyrinogen III reacts with S-adenosylmethionine through a coproporphyrinogen III dehydrogenase resulting in carbon dioxide, 5-deoxyadenosine, L-methionine and protoporphyrinogen IX. The latter compound interacts with a meanquinone through a protoporphyrinogen oxidase resulting in protoporphyrin IX. The protoporphyrin IX interacts with Fe 2+ through a ferrochelatase resulting in a hydrogen ion and a ferroheme b. The ferroheme b can either be incorporated into the oxidative phosphorylation as a cofactor of the enzymes involved in that pathway or it can interact with hydrogen peroxide through a catalase HPII resulting in a heme D. Heme D can then be incorporated into the oxidative phosphyrlation pathway as a cofactor of the enzymes involved in that pathway. Ferroheme b can also interact with water and a farnesyl pyrophosphate through a heme O synthase resulting in a release of pyrophosphate and heme O. Heme O is then incorporated into the Oxidative phosphorylation pathway.